Cardiolipin Biosynthesis CL(18:1(9Z)/16:1(9Z)/16:0/22:5(7Z,10Z,13Z,16Z,19Z)) (SMP0652128)

Organism: Rattus norvegicus
Category: Metabolite Pathway / Metabolic
Propagated by homology from SMP0214246

Summary:
Cardiolipin (CL) is an important component of the inner mitochondrial membrane where it constitutes about 20% of the total lipid composition. It is essential for the optimal function of numerous enzymes that are involved in mitochondrial energy metabolism (Wikipedia). Cardiolipin biosynthesis occurs mainly in the mitochondria, but there also exists an alternative synthesis route for CDP-diacylglycerol that takes place in the endoplasmic reticulum. This second route may supplement this pathway. All membrane-localized enzymes are coloured dark green in the image. First, dihydroxyacetone phosphate (or glycerone phosphate) from glycolysis is used by the cytosolic enzyme glycerol-3-phosphate dehydrogenase [NAD(+)] to synthesize sn-glycerol 3-phosphate. Second, the mitochondrial outer membrane enzyme glycerol-3-phosphate acyltransferase esterifies an acyl-group to the sn-1 position of sn-glycerol 3-phosphate to form 1-acyl-sn-glycerol 3-phosphate (lysophosphatidic acid or LPA). Third, the enzyme 1-acyl-sn-glycerol-3-phosphate acyltransferase converts LPA into phosphatidic acid (PA or 1,2-diacyl-sn-glycerol 3-phosphate) by esterifying an acyl-group to the sn-2 position of the glycerol backbone. PA is then transferred to the inner mitochondrial membrane to continue cardiolipin synthesis. Fourth, magnesium-dependent phosphatidate cytidylyltransferase catalyzes the conversion of PA into CDP-diacylglycerol. Fifth, CDP-diacylglycerol--glycerol-3-phosphate 3-phosphatidyltransferase synthesizes phosphatidylglycerophosphate (PGP). Sixth, phosphatidylglycerophosphatase and protein-tyrosine phosphatase dephosphorylates PGP to form phosphatidylglycerol (PG). Last, cardiolipin synthase catalyzes the synthesis of cardiolipin by transferring a phosphatidyl group from a second CDP-diacylglycerol to PG. It requires a divalent metal cation cofactor.

References:
PMID 15057822, PMID 22673903, PMID 15489334, PMID 15632090